Arginine and proline metabolism in Salmonella enterica subsp enterica serovar Enteritidis str CDC 2010K 1010
Subsystem of AGORA2 Salmonella enterica subsp enterica serovar Enteritidis str CDC 2010K 1010, a genome-scale metabolic model of Salmonella enterica subsp enterica serovar Enteritidis str CDC 2010K 1010, version 2.01. It holds 33 reactions and 32 genes.

1. 5-deoxyadenosine nuclosidase (5DOAN)
   5-Deoxyadenosine + H2O => 5-deoxyribose + Adenine  (cytosol)

2. acetylornithine transaminase (ACOTA), EC 2.6.1.11
   N(2)-acetyl-L-ornithine + 2-Oxoglutarate <=> 2-acetamido-5-oxopentanoate + L-glutamate  (cytosol)
   Genes: 885382.3.384_7.peg
   MetaNetX MNXR30610

3. glutamate 5-kinase (GLU5K), EC 2.7.2.11
   ATP + L-glutamate => ADP + L-Glutamate 5-phosphate  (cytosol)
   Genes: 885382.3.3770.peg
   MetaNetX MNXR32778

4. Glutamate-5-semialdehyde dehydrogenase, reversible (G5SDr), EC 1.2.1.41
   L-Glutamate 5-phosphate + H+ + NADPH <=> L-Glutamate 5-semialdehyde + NADP+ + phosphate  (cytosol)
   Genes: 885382.3.3769.peg
   MetaNetX MNXR2454

5. ornithine transacetylase (ORNTAC), EC 2.3.1.35
   N(2)-acetyl-L-ornithine + L-glutamate <=> N-acetyl-L-glutamate(2-) + Ornithine  (cytosol)
   Genes: 885382.3.383.peg
   MetaNetX MNXR32051

6. acetylglutamate kinase (ACGK), EC 2.7.2.8
   N-acetyl-L-glutamate(2-) + ATP => N-acetyl-L-gamma-glutamyl phosphate(3-) + ADP  (cytosol)
   Genes: SEEE1010_RS25695
   MetaNetX MNXR382

7. Adenosylmethionine Decarboxylase (ADMDC), EC 4.1.1.50
   S-Adenosyl-L-methionine + H+ => S-Adenosylmethioninamine + CO2  (cytosol)
   Genes: SEEE1010_RS33345
   Rhea 15984; KEGG R00178; MetaNetX MNXR95455

8. allophanate hydrolase (ALPHNH), EC 3.5.1.54
   Allophanate + H2O + 3 H+ => 2 CO2 + 2 Ammonium  (cytosol)
   Genes: SEEE1010_RS39710 and SEEE1010_RS39715
   MetaNetX MNXR81667

9. amidase (AMID), EC 3.5.1.4
   4-Guanidinobutanamide + H2O => 4-Guanidinobutanoate + Ammonium  (cytosol)
   Genes: SEEE1010_RS41685 or SEEE1010_RS40130
   MetaNetX MNXR81677

10. amidase (AMID2), EC 3.5.1.4
   H2O + 2-Phenylacetamide => Ammonium + phenylacetate  (cytosol)
   Genes: SEEE1010_RS41685 or SEEE1010_RS40130
   MetaNetX MNXR81678

11. amidase (AMID4), EC 3.5.1.4
   Acetamide + H2O => Acetate + Ammonium  (cytosol)
   Genes: SEEE1010_RS41685 or SEEE1010_RS40130
   MetaNetX MNXR81680

12. amidase (AMID5), EC 3.5.1.4
   Acrylamide + H2O => acrylate + Ammonium  (cytosol)
   Genes: SEEE1010_RS41685 or SEEE1010_RS40130
   MetaNetX MNXR81681

13. Arginine deiminase (ARGDA), EC 3.5.3.6
   L-arginine + H2O => L-citrulline + Ammonium  (cytosol)
   Genes: SEEE1010_RS37895
   MetaNetX MNXR81722

14. arginine decarboxylase (ARGDC), EC 4.1.1.19
   L-arginine + H+ => agmatinium(2+) + CO2  (cytosol)
   Genes: SEEE1010_RS38620 or SEEE1010_RS35280
   MetaNetX MNXR778

15. agmatinase (AGMT), EC 3.5.3.11
   agmatinium(2+) + H2O => Putrescine + Urea  (cytosol)
   Genes: SEEE1010_RS35325
   MetaNetX MNXR558

16. Putrescine Transaminase (PTRCTA), EC 2.6.1.29
   2-Oxoglutarate + Putrescine => 4-Aminobutanal + L-glutamate  (cytosol)
   Genes: SEEE1010_RS34630
   MetaNetX MNXR32288

17. Arginine succinyltransferase (AST), EC 2.3.1.109
   L-arginine + Succinyl-CoA => CoA + H+ + N2-Succinyl-L-arginine  (cytosol)
   Genes: SEEE1010_RS31235
   MetaNetX MNXR879

18. Succinylarginine dihydrolase (SADH), EC 2.6.1.69
   2 H2O + 2 H+ + N2-Succinyl-L-arginine => CO2 + 2 Ammonium + N2-Succinyl-L-ornithine  (cytosol)
   Genes: SEEE1010_RS31245
   MetaNetX MNXR84149

19. Succinylornithine transaminase (SOTA), EC 2.6.1.81
   2-Oxoglutarate + N2-Succinyl-L-ornithine => L-glutamate + N2-Succinyl-L-glutamate 5-semialdehyde  (cytosol)
   Genes: SEEE1010_RS31230
   MetaNetX MNXR32423

20. Succinylglutamic semialdehyde dehydrogenase (SGSAD), EC 1.2.1.71
   H2O + NAD+ + N2-Succinyl-L-glutamate 5-semialdehyde => 2 H+ + NADH + N2-Succinyl-L-glutamate  (cytosol)
   Genes: SEEE1010_RS31240
   MetaNetX MNXR4831

21. Succinylglutamate desuccinylase (SGDS), EC 3.5.1.96
   H2O + N2-Succinyl-L-glutamate => L-glutamate + Succinate  (cytosol)
   Genes: SEEE1010_RS31250
   MetaNetX MNXR32394

22. Carbamate kinase (CBMKr), EC 2.7.2.2
   ATP + CO2 + Ammonium <=> ADP + Carbamoyl phosphate + 2 H+  (cytosol)
   Genes: SEEE1010_RS37900 or SEEE1010_RS40580
   MetaNetX MNXR81878

23. L-Erythro-4-Hydroxyglutamate:2-Oxoglutarate Aminotransferase (EHGLAT), EC 2.6.1.1
   2-Oxoglutarate + erythro-4-hydroxy-L-glutamate(1-) => 4-hydroxy-2-oxoglutarate(2-) + L-glutamate  (cytosol)
   Genes: SEEE1010_RS45475 or SEEE1010_RS25610
   MetaNetX MNXR33771

24. 2-dehydro-3-deoxy-phosphogluconate aldolase (DDPGA), EC 4.1.2.14
   4-hydroxy-2-oxoglutarate(2-) <=> glyoxylate + Pyruvate  (cytosol)
   Genes: (SEEE1010_RS37990 or SEEE1010_RS44390 or SEEE1010_RS37680) and SEEE1010_RS44390
   MetaNetX MNXR1487

25. methylthioadenosine nucleosidase (MTAN), EC 3.2.2.16
   5-Methylthioadenosine + H2O => 5-Methylthio-D-ribose + Adenine  (cytosol)
   Genes: SEEE1010_RS33555 and SEEE1010_RS33555
   MetaNetX MNXR3638

26. L-ProlineNADP+ 5-oxidoreductase (P5CRyr), EC 1.5.1.2
   NADP+ + L-proline <=> 1-Pyrroline-5-carboxylate + 2 H+ + NADPH  (cytosol)
   Genes: SEEE1010_RS41295
   MetaNetX MNXR7299

27. L-ProlineNAD+ 5-Oxidoreductase (PRO1x), EC 1.5.1.2, 1.5.99.8
   NAD+ + L-proline => 1-Pyrroline-5-carboxylate + 2 H+ + NADH  (cytosol)
   Genes: SEEE1010_RS41295
   Rhea 14108; KEGG R01248; MetaNetX MNXR102303

28. Proline Dehydrogenase (PROD2), EC 1.5.-.-, 1.5.99.8
   FAD + L-proline => 1-Pyrroline-5-carboxylate + FADH2 + H+  (cytosol)
   Genes: SEEE1010_RS45075
   KEGG R10507; MetaNetX MNXR103187

29. Proline dehydrogenase (trans-4-Hydroxy-L-proline) (PROD3), EC 1.5.99.8
   trans-4-hydroxy-L-proline + FAD <=> L-1-Pyrroline-3-hydroxy-5-carboxylate + FADH2 + H+  (cytosol)
   Genes: SEEE1010_RS45075
   MetaNetX MNXR85051

30. Glutathionylspermidine amidase (GSPMDA), EC 3.5.1.78
   Glutathionylspermidine + H2O => Reduced glutathione + Spermidine  (cytosol)
   Genes: SEEE1010_RS35025
   MetaNetX MNXR2822

31. Glutathionylspermidine synthetase (GSPMDS), EC 6.3.1.8
   ATP + Reduced glutathione + Spermidine => ADP + Glutathionylspermidine + H+ + phosphate  (cytosol)
   Genes: SEEE1010_RS35025
   MetaNetX MNXR2823

32. Spermidine acetyltransferase (SPMDAT1), EC 2.3.1.57
   Acetyl-CoA + Spermidine => N(1)-acetylspermidinium(2+) + CoA + H+  (cytosol)
   Genes: SEEE1010_RS32185
   MetaNetX MNXR104491

33. Spermidine acetyltransferase (N8) (SPMDAT2), EC 2.3.1.57, 2.6.1.29
   Acetyl-CoA + Spermidine => CoA + H+ + N(8)-acetylspermidinium(2+)  (cytosol)
   Genes: SEEE1010_RS32185
   MetaNetX MNXR104492